# Phosphatidylethanolamine Biosynthesis PE(15:0/22:6(4Z,7Z,10Z,13Z,16Z,19Z)) (SMP0015140, PW016012)

Organism: Homo sapiens
Category: Metabolite Pathway / Metabolic

## Reactions and transport
1. Ethanolamine + Adenosine triphosphate => Adenosine diphosphate + Hydrogen Ion + O-Phosphoethanolamine; catalyst: Choline kinase alpha (CHKA); EC 2.7.1.82
2. Cytidine triphosphate + O-Phosphoethanolamine => CDP-Ethanolamine + Pyrophosphate; catalyst: Ethanolamine-phosphate cytidylyltransferase (PCYT2); EC 2.7.7.14
3. CDP-Ethanolamine + DG(15:0/22:6(4Z,7Z,10Z,13Z,16Z,19Z)/0:0) => Cytidine monophosphate + PE(15:0/22:6(4Z,7Z,10Z,13Z,16Z,19Z)); catalyst: Choline/ethanolaminephosphotransferase 1 (CEPT1)
4. L-Serine + PC(15:0/22:6(4Z,7Z,10Z,13Z,16Z,19Z)) => Choline + PS(15:0/22:6(4Z,7Z,10Z,13Z,16Z,19Z)); catalyst: Phosphatidylserine synthase 1 (PTDSS1); EC 2.7.8.-
5. PS(15:0/22:6(4Z,7Z,10Z,13Z,16Z,19Z)) => PE(15:0/22:6(4Z,7Z,10Z,13Z,16Z,19Z)) + Carbon dioxide; catalyst: Phosphatidylserine decarboxylase proenzyme (PISD)

## Linked pathways
Phosphatidylcholine Biosynthesis via PC(15:0/22:6(4Z,7Z,10Z,13Z,16Z,19Z))

## Proteins
Phosphatidylserine synthase 1 (PTDSS1, P48651); Phosphatidylserine decarboxylase proenzyme (PISD, Q9UG56); Ethanolamine-phosphate cytidylyltransferase (PCYT2, Q99447); Choline/ethanolaminephosphotransferase 1 (CEPT1, Q9Y6K0); Choline kinase alpha (CHKA, P35790)

## Metabolites
Adenosine diphosphate; Adenosine triphosphate; CDP-Ethanolamine; Carbon dioxide; Choline; Cytidine monophosphate; Cytidine triphosphate; DG(15:0/22:6(4Z,7Z,10Z,13Z,16Z,19Z)/0:0); Ethanolamine; Hydrogen Ion; L-Serine; O-Phosphoethanolamine; PC(15:0/22:6(4Z,7Z,10Z,13Z,16Z,19Z)); PE(15:0/22:6(4Z,7Z,10Z,13Z,16Z,19Z)); PS(15:0/22:6(4Z,7Z,10Z,13Z,16Z,19Z)); Pyrophosphate

## Summary
Phosphatidylethanolamines (PE) are a class of phospholipids that incorporate a phosphoric acid headgroup into a diacylglycerol backbone. They are the second most abundant phospholipid in eukaryotic cell membranes, and contrary to phosphatidylcholine, it is concentrated with phosphatidylserine in the cell membrane's inner leaflet. In Homo sapiens, there exist two phosphatidylethanolamine biosynthesis pathways. In the visualization, all enzymes that are dark green in colour are membrane-localized. The first pathway synthesizes phosphatidylethanolamine from ethanolamine via the Kennedy pathway. First, the cytosol-localized enzyme choline/ethanolamine kinase catalyzes the conversion of choline into phosphocholine. Second, choline-phosphate cytidylyltransferase, localized to the endoplasmic reticulum membrane, catalyzes the conversion of phosphocholine to CDP-choline. Last, choline/ethanolaminephosphotransferase catalyzes phosphatidylcholine biosynthesis from CDP-choline. It requires either magnesium or manganese ions as cofactors. Phosphatidylethanolamine is also synthesized from phosphatidylserine at the mitochondrial inner membrane by phosphatidylserine decarboxylase. Phosphatidylserine, itself, is synthesized using a base-exchange reaction with phosphatidylcholine. This reaction is catalyzed by phosphatidylserine synthase which is located in the endoplasmic reticulum membrane.

## References
PMID 22791820, PMID 10893425, PMID 19915674, PMID 1618328, PMID 16554811, PMID 15489334, PMID 9083101, PMID 14702039